Path2Models BMID000000142559: Tetracycline biosynthesis
Organism: Clostridium acidurici (strain ATCC 7906 / DSM 604 / KCTC 5404 / 9a)
1 reaction and 4 genes.
The model assigns no subsystems; reactions are grouped by the KEGG pathway of their KEGG reaction, so a group may be only a fragment of its pathway. Arrows are two-way because the pipeline did not curate directions.

reaction | equation | compartment | EC | gene rule | PMID
Acetyl-CoA:carbon-dioxide ligase (ADP-forming) | H(+) + malonyl-CoA(5-) + ADP + phosphate ⇌ acetyl-CoA(4-) + ATP + bicarbonate | intracellular | 6.4.1.2 | Curi_c23950 or Curi_c23960 or Curi_c23970 or Curi_c23980 | -